A KEGG organism pathway
Organism: Anaplasma phagocytophilum HZ2 (Prokaryotes > Bacteria > Alphaproteobacteria > Anaplasma)
The steps and any description are KEGG's general ones. This genome's genes are matched to them by orthology.

[Reaction sequence 1]
1) L-Proline => (S)-1-Pyrroline-5-carboxylate. L-Proline + Quinone <=> (S)-1-Pyrroline-5-carboxylate + Hydroquinone (R01253, EC 1.5.5.2). Catalysed by RHH-type transcriptional regulator, proline utilization regulon repressor / proline dehydrogenase / delta 1-pyrroline-5-carboxylate dehydrogenase: YYU_03175.
2) (S)-1-Pyrroline-5-carboxylate <=> L-Glutamate 5-semialdehyde. L-Glutamate 5-semialdehyde <=> (S)-1-Pyrroline-5-carboxylate + H2O (R03314). Non-enzymatic.
3) L-Glutamate 5-semialdehyde => L-Glutamate. L-Glutamate 5-semialdehyde + NADP+ + H2O <=> L-Glutamate + NADPH + H+ (R13148, EC 1.2.1.88). Catalysed by RHH-type transcriptional regulator, proline utilization regulon repressor / proline dehydrogenase / delta 1-pyrroline-5-carboxylate dehydrogenase: YYU_03175.

[Further reactions]
- L-Glutamate 5-semialdehyde => L-Glutamate. L-Glutamate 5-semialdehyde + NAD+ + H2O <=> L-Glutamate + NADH + H+ (R00245, EC 1.2.1.88). Catalysed by RHH-type transcriptional regulator, proline utilization regulon repressor / proline dehydrogenase / delta 1-pyrroline-5-carboxylate dehydrogenase: YYU_03175.
- (S)-1-Pyrroline-5-carboxylate => L-Glutamate. (S)-1-Pyrroline-5-carboxylate + NAD+ + 2 H2O <=> L-Glutamate + NADH + H+ (R00707, EC 1.2.1.88). Catalysed by RHH-type transcriptional regulator, proline utilization regulon repressor / proline dehydrogenase / delta 1-pyrroline-5-carboxylate dehydrogenase: YYU_03175.
- L-4-Hydroxyglutamate semialdehyde => L-erythro-4-Hydroxyglutamate. L-erythro-4-Hydroxyglutamate + NADH + H+ <=> L-4-Hydroxyglutamate semialdehyde + NAD+ + H2O (R05051, EC 1.2.1.88). Catalysed by RHH-type transcriptional regulator, proline utilization regulon repressor / proline dehydrogenase / delta 1-pyrroline-5-carboxylate dehydrogenase: YYU_03175.
- L-erythro-4-Hydroxyglutamate => (4R)-4-Hydroxy-2-oxoglutarate. L-erythro-4-Hydroxyglutamate + 2-Oxoglutarate <=> (4R)-4-Hydroxy-2-oxoglutarate + L-Glutamate (R05052, EC 2.6.1.1). Catalysed by aspartate aminotransferase: YYU_03140.
- L-1-Pyrroline-3-hydroxy-5-carboxylate => L-erythro-4-Hydroxyglutamate. L-1-Pyrroline-3-hydroxy-5-carboxylate + NAD+ + 2 H2O <=> L-erythro-4-Hydroxyglutamate + NADH + H+ (R04444, EC 1.2.1.88). Catalysed by RHH-type transcriptional regulator, proline utilization regulon repressor / proline dehydrogenase / delta 1-pyrroline-5-carboxylate dehydrogenase: YYU_03175.
- L-1-Pyrroline-3-hydroxy-5-carboxylate => L-erythro-4-Hydroxyglutamate. L-1-Pyrroline-3-hydroxy-5-carboxylate + NADP+ + 2 H2O <=> L-erythro-4-Hydroxyglutamate + NADPH + H+ (R04445, EC 1.2.1.88). Catalysed by RHH-type transcriptional regulator, proline utilization regulon repressor / proline dehydrogenase / delta 1-pyrroline-5-carboxylate dehydrogenase: YYU_03175.

This pathway is Arginine and proline metabolism - Anaplasma phagocytophilum HZ2.
KEGG pathway apy00330
Class: Metabolism > Amino acid metabolism

[Modules complete in this genome]
- Proline degradation, proline => glutamate (M00970)
